Pyrimidine synthesis in Escherichia coli 2872800
Subsystem of AGORA2 Escherichia coli 2872800, a genome-scale metabolic model of Escherichia coli 2872800, version 2.01. It holds 23 reactions and 21 genes.

1. Carbamoyl-Phosphate Synthase (Glutamine-Hydrolysing), EC 6.3.5.5
   2 ATP + L-glutamine + H2O + Bicarbonate → 2 ADP + Carbamoyl phosphate + L-glutamate + 2 H+ + phosphate  (cytosol)
   Genes: 1116034.3.195_4.peg or 1116034.3.196_1.peg

2. aspartate carbamoyltransferase, EC 2.1.3.2
   L-aspartate + Carbamoyl phosphate → N-Carbamoyl-L-aspartate + H+ + phosphate  (cytosol)
   Genes: 1116034.3.4875_5.peg

3. Dihydroorotase, EC 3.5.2.3
   (S)-dihydroorotate + H2O ⇌ N-Carbamoyl-L-aspartate + H+  (cytosol)
   Genes: 1116034.3.1328_6.peg

4. CTP Synthase (Glutamine), EC 6.3.4.2
   ATP + L-glutamine + H2O + UTP → ADP + CTP + L-glutamate + 2 H+ + phosphate  (cytosol)
   Genes: 1116034.3.3197_19.peg

5. dihydoorotic acid dehydrogenase (quinone8), EC 1.3.5.2
   (S)-dihydroorotate + Ubiquinone-8 → Orotate + Ubiquinol-8  (cytosol)
   Genes: 1116034.3.1218_7.peg

6. Orotidine-5-phosphate pyrophosphate phosphoribosyltransferase, EC 2.4.2.10
   Orotate + 5-Phospho-alpha-D-ribose 1-diphosphate → Orotidine 5-phosphate + Diphosphate  (cytosol)
   Genes: 1116034.3.4228_13.peg

7. Orotidine-5-Phosphate Decarboxylase, EC 4.1.1.23
   H+ + Orotidine 5-phosphate → CO2 + UMP  (cytosol)
   Genes: 1116034.3.1596_14.peg

8. dihydroorotic acid (menaquinone-8), EC 1.3.5.2
   (S)-dihydroorotate + Menaquinone 8 → Menaquinol 8 + Orotate  (cytosol)
   Genes: 1116034.3.1218_7.peg

9. Uridine Kinase (ATP:Uridine), EC 2.7.1.213, 2.7.1.48
   ATP + Uridine → ADP + H+ + UMP  (cytosol)
   Genes: EC2872800_RS12245 or WP_001295424.1 or (EC2872800_RS08400 or WP_000808376.1)

10. cytidine kinase (dCTP:Cytidine), EC 2.7.1.48
   Cytidine + dCTP → CMP + dCDP + H+  (cytosol)
   Genes: EC2872800_RS12245 or (WP_000808376.1 or EC2872800_RS08400)

11. cytidine kinase (dUTP:Cytidine), EC 2.7.1.48
   Cytidine + dUTP → CMP + dUDP + H+  (cytosol)
   Genes: EC2872800_RS12245 or (EC2872800_RS08400 or WP_000808376.1)

12. cytidine kinase (dATP:Cytidine), EC 2.7.1.48
   Cytidine + dATP → CMP + dADP + H+  (cytosol)
   Genes: EC2872800_RS12245 or (EC2872800_RS08400 or WP_000808376.1)

13. cytidine kinase (dGTP:Cytidine), EC 2.7.1.48
   Cytidine + dGTP → CMP + dGDP + H+  (cytosol)
   Genes: EC2872800_RS12245 or (EC2872800_RS08400 or WP_000808376.1)

14. cytidine kinase (dTTP:Cytidine), EC 2.7.1.48
   Cytidine + dTTP → CMP + dTDP + H+  (cytosol)
   Genes: EC2872800_RS12245 or (WP_000808376.1 or EC2872800_RS08400)

15. uridine kinase (GTP:Uridine), EC 2.7.1.48
   GTP + Uridine → GDP + H+ + UMP  (cytosol)
   Genes: EC2872800_RS12245 or WP_001295424.1 or (EC2872800_RS08400 or WP_000808376.1)

16. uridine kinase (ITP:Uridine), EC 2.7.1.48
   ITP(3-) + Uridine → H+ + IDP(3-) + UMP  (cytosol)
   Genes: EC2872800_RS12245 or WP_001295424.1 or (EC2872800_RS08400 or WP_000808376.1)

17. uridine kinase (UTP:Uridine), EC 2.7.1.48
   Uridine + UTP → H+ + UDP + UMP  (cytosol)
   Genes: EC2872800_RS12245 or (EC2872800_RS08400 or WP_000808376.1)

18. uridine kinase (dCTP:Uridine), EC 2.7.1.48
   dCTP + Uridine → dCDP + H+ + UMP  (cytosol)
   Genes: EC2872800_RS12245 or (EC2872800_RS08400 or WP_000808376.1)

19. uridine kinase (dUTP:Uridine), EC 2.7.1.48
   dUTP + Uridine → dUDP + H+ + UMP  (cytosol)
   Genes: EC2872800_RS12245 or (WP_000808376.1 or EC2872800_RS08400)

20. uridine kinase (dATP:Uridine), EC 2.7.1.48
   dATP + Uridine → dADP + H+ + UMP  (cytosol)
   Genes: EC2872800_RS12245 or (WP_000808376.1 or EC2872800_RS08400)

21. uridine kinase (dGTP:Uridine), EC 2.7.1.48
   dGTP + Uridine → dGDP + H+ + UMP  (cytosol)
   Genes: EC2872800_RS12245 or (WP_000808376.1 or EC2872800_RS08400)

22. uridine kinase (dTTP:Uridine), EC 2.7.1.48
   dTTP + Uridine → dTDP + H+ + UMP  (cytosol)
   Genes: EC2872800_RS12245 or (EC2872800_RS08400 or WP_000808376.1)

23. yUMP synthetase, EC 4.2.1.70
   alpha-D-Ribose 5-phosphate + uracil ⇌ H2O + Pseudouridine 5-phosphate  (cytosol)
   Genes: (EC2872800_RS05925 and EC2872800_RS11020) or (EC2872800_RS09345 and (WP_000846343.1 or EC2872800_RS16970) and EC2872800_RS11625 and EC2872800_RS16495 and EC2872800_RS22295 and EC2872800_RS15965)